Pathway: Base excision repair - Brucella abortus BDW
KEGG pathway babb03410
Organism: Brucella abortus BDW (Prokaryotes > Bacteria > Alphaproteobacteria > Brucella)
The steps and any description are KEGG's general ones. This genome's genes are matched to them by orthology.
Class: Genetic Information Processing > Replication and repair

[Genes]
- nth (DK48_1945): endonuclease III [K10773; EC 3.2.2.-, 4.2.99.18]
- mutY (DK48_1602): A/G-specific adenine glycosylase [K03575; EC 3.2.2.31]
- mutM (DK48_5): formamidopyrimidine-DNA glycosylase [K10563; EC 3.2.2.23, 4.2.99.18]
- DK48_504: hhH-GPD superbase excision DNA repair family protein [K01247; EC 3.2.2.21]
- DK48_2515: methyladenine glycosylase family protein [K01246; EC 3.2.2.20]
- DK48_1447: uracil DNA glycosylase superfamily protein [K21929; EC 3.2.2.27]
- DK48_1470: uracil-DNA glycosylase, 4 family protein [K21929; EC 3.2.2.27]
- xth (DK48_1235): exodeoxyribonuclease III [K01142; EC 3.1.11.2]
- DK48_182: exodeoxyribonuclease III family protein [K01142; EC 3.1.11.2]
- polA (DK48_1986): DNA polymerase I [K02335; EC 2.7.7.7]
- recJ (DK48_854): single-stranded-DNA-specific exonuclease RecJ [K07462; EC 3.1.-.-]
- ligA (DK48_715): DNA ligase, NAD-dependent [K01972; EC 6.5.1.2]
